Cardiolipin Biosynthesis CL(12:0/23:0/i-24:0/i-24:0) (PW193332)

Organism: Homo sapiens
Category: Metabolic

Description:
Cardiolipin (CL) is an important component of the inner mitochondrial membrane where it constitutes about 20% of the total lipid composition. It is essential for the optimal function of numerous enzymes that are involved in mitochondrial energy metabolism (Wikipedia). Cardiolipin biosynthesis occurs mainly in the mitochondria, but there also exists an alternative synthesis route for CDP-diacylglycerol that takes place in the endoplasmic reticulum. This second route may supplement this pathway. All membrane-localized enzymes are coloured dark green in the image. First, dihydroxyacetone phosphate (or glycerone phosphate) from glycolysis is used by the cytosolic enzyme glycerol-3-phosphate dehydrogenase [NAD(+)] to synthesize sn-glycerol 3-phosphate. Second, the mitochondrial outer membrane enzyme glycerol-3-phosphate acyltransferase esterifies an acyl-group to the sn-1 position of sn-glycerol 3-phosphate to form 1-acyl-sn-glycerol 3-phosphate (lysophosphatidic acid or LPA). Third, the enzyme 1-acyl-sn-glycerol-3-phosphate acyltransferase converts LPA into phosphatidic acid (PA or 1,2-diacyl-sn-glycerol 3-phosphate) by esterifying an acyl-group to the sn-2 position of the glycerol backbone. PA is then transferred to the inner mitochondrial membrane to continue cardiolipin synthesis. Fourth, magnesium-dependent phosphatidate cytidylyltransferase catalyzes the conversion of PA into CDP-diacylglycerol. Fifth, CDP-diacylglycerol--glycerol-3-phosphate 3-phosphatidyltransferase synthesizes phosphatidylglycerophosphate (PGP). Sixth, phosphatidylglycerophosphatase and protein-tyrosine phosphatase dephosphorylates PGP to form phosphatidylglycerol (PG). Last, cardiolipin synthase catalyzes the synthesis of cardiolipin by transferring a phosphatidyl group from a second CDP-diacylglycerol to PG. It requires a divalent metal cation cofactor.

Reactions among these elements:
1. Dihydroxyacetone phosphate + NADH => Glycerol 3-phosphate + NAD; catalyst: Glycerol-3-phosphate dehydrogenase [NAD(+)], cytoplasmic (GPD1)
2. Lauroyl-CoA + Glycerol 3-phosphate => Coenzyme A + LysoPA(12:0/0:0); catalyst: Glycerol-3-phosphate acyltransferase (GPAM), glycerol-3-phosphate acyltransferase

Proteins:
Glycerol-3-phosphate dehydrogenase [NAD(+)], cytoplasmic (GPD1, P21695); 1-Acyl-sn-glycerol-3-phosphate acyltransferase epsilon (AGPAT5, Q9NUQ2); Phosphatidate cytidylyltransferase 2 (CDS2, O95674); CDP-diacylglycerol--glycerol-3-phosphate 3-phosphatidyltransferase, mitochondrial (PGS1, Q32NB8); Phosphatidylglycerophosphatase and protein-tyrosine phosphatase 1 (PTPMT1, Q8WUK0); Cardiolipin synthase (CRLS1, Q9UJA2); Glycerol-3-phosphate acyltransferase

Genes in the diagram:
GPAM

Metabolites:
CDP-DG(i-24:0/i-24:0); Coenzyme A; Cytidine monophosphate; Cytidine triphosphate; Dihydroxyacetone phosphate; Glycerol 3-phosphate; Hydrogen Ion; Lauroyl-CoA; LysoPA(12:0/0:0); NAD; NADH; PG(16:0/16:0); Phosphate; Pyrophosphate; Water

References:
PMID 16678169, PMID 21173190, PMID 22409430, PMID 18238778, PMID 16460752